Butanoate metabolism in Ligilactobacillus murinus DSM 20452 = NBRC 14221
Subsystem of Lactobacillus murinus DSM 20452 = NBRC 14221 (Tjmoutinho/Lactobacillus), a genome-scale metabolic model of Ligilactobacillus murinus DSM 20452 = NBRC 14221. It holds 3 reactions and 2 genes.
The model file names no subsystems; reactions are grouped by the subsystem or pathway that their identifiers have in BiGG, VMH, KEGG or MetaCyc, so a group may be only a fragment of its pathway.

1. (R,R)-Butane-2,3-diol:NAD+ oxidoreductase, EC 1.1.1.4
   NAD + BDOH ⇌ NADH + H+ + ACTN  (cytosol)
   Genes: 1423772_._3_._peg_._1375

2. (R)-Acetoin racemase, EC 5.1.2.4
   ACTN ⇌ (S)-Acetoin  (cytosol)
   Genes: 1423772_._3_._peg_._988

3. Acetoin:NAD+ oxidoreductase, EC 1.1.1.-, 1.1.1.304, 1.1.1.5
   NAD + ACTN ⇌ NADH + H+ + DTYL  (cytosol)
   Genes: 1423772_._3_._peg_._1375

Genes: 1423772_._3_._peg_._1375, 1423772_._3_._peg_._988